# Cardiolipin Biosynthesis CL(16:1(9Z)/18:2(9Z,12Z)/16:1(9Z)/14:0) (SMP0210248)

Organism: Homo sapiens
Category: Metabolite Pathway / Metabolic

## Summary
Cardiolipin (CL) is an important component of the inner mitochondrial membrane where it constitutes about 20% of the total lipid composition. It is essential for the optimal function of numerous enzymes that are involved in mitochondrial energy metabolism (Wikipedia). Cardiolipin biosynthesis occurs mainly in the mitochondria, but there also exists an alternative synthesis route for CDP-diacylglycerol that takes place in the endoplasmic reticulum. This second route may supplement this pathway. All membrane-localized enzymes are coloured dark green in the image. First, dihydroxyacetone phosphate (or glycerone phosphate) from glycolysis is used by the cytosolic enzyme glycerol-3-phosphate dehydrogenase [NAD(+)] to synthesize sn-glycerol 3-phosphate. Second, the mitochondrial outer membrane enzyme glycerol-3-phosphate acyltransferase esterifies an acyl-group to the sn-1 position of sn-glycerol 3-phosphate to form 1-acyl-sn-glycerol 3-phosphate (lysophosphatidic acid or LPA). Third, the enzyme 1-acyl-sn-glycerol-3-phosphate acyltransferase converts LPA into phosphatidic acid (PA or 1,2-diacyl-sn-glycerol 3-phosphate) by esterifying an acyl-group to the sn-2 position of the glycerol backbone. PA is then transferred to the inner mitochondrial membrane to continue cardiolipin synthesis. Fourth, magnesium-dependent phosphatidate cytidylyltransferase catalyzes the conversion of PA into CDP-diacylglycerol. Fifth, CDP-diacylglycerol--glycerol-3-phosphate 3-phosphatidyltransferase synthesizes phosphatidylglycerophosphate (PGP). Sixth, phosphatidylglycerophosphatase and protein-tyrosine phosphatase dephosphorylates PGP to form phosphatidylglycerol (PG). Last, cardiolipin synthase catalyzes the synthesis of cardiolipin by transferring a phosphatidyl group from a second CDP-diacylglycerol to PG. It requires a divalent metal cation cofactor.

## References
PMID 16678169, PMID 21173190, PMID 22409430, PMID 18238778, PMID 16460752, PMID 24549054, PMID 7772607, PMID 14702039, PMID 17974005